One subsystem of GCA_000165735.1 (dienerlab/2026_strain_course), a genome-scale metabolic model of an organism or community that the file does not name: 14 reactions and 6 genes.

1. CTP: 2-C-Methyl-D-erythritol 4-phosphate cytidylyltransferase, EC 2.7.7.60
   CTP + 2-C-methyl-D-erythritol4-phosphate <=> PPi + 4--cytidine5-diphospho-2-C-methyl-D-erythritol  (cytosol)
   Genes: GL538208_1_194
   KEGG R05633; MetaNetX MNXR96807

2. ATP:4-(Cytidine 5'-diphospho)-2-C-methyl-D-erythritol 2-phosphotransferase, EC 2.7.1.148
   ATP + 4--cytidine5-diphospho-2-C-methyl-D-erythritol => H+ + ADP + 2-phospho-4--cytidine5-diphospho-2-C-methyl-D-erythritol  (cytosol)
   Genes: GL538208_1_157
   KEGG R05634; MetaNetX MNXR96558

3. 2-Phospho-4-(cytidine 5'-diphospho)-2-C-methyl-D-erythritol CMP-lyase (cyclizing), EC 4.6.1.12
   2-phospho-4--cytidine5-diphospho-2-C-methyl-D-erythritol => CMP + 2-C-methyl-D-erythritol2-4-cyclodiphosphate  (cytosol)
   Genes: GL538208_1_194
   KEGG R05637; MetaNetX MNXR101424

4. 2C-methyl-D-erythritol 2,4 cyclodiphosphate dehydratase, EC 1.17.7.3
   H+ + NADH + 2-C-methyl-D-erythritol2-4-cyclodiphosphate => H2O + NAD + 1-Hydroxy-2-methyl-2-butenyl 4-diphosphate  (cytosol)
   Genes: GL538208_1_540

5. isopentenyl-diphosphate:NAD(P)+ oxidoreductase, EC 1.17.7.4
   H+ + NADPH + 1-Hydroxy-2-methyl-2-butenyl 4-diphosphate => H2O + NADP + Isopentenyldiphosphate  (cytosol)
   Genes: GL538208_1_808

6. Isopentenyl-diphosphate delta3-delta2-isomerase, EC 5.3.3.2
   Isopentenyldiphosphate <=> DMAPP  (cytosol)
   KEGG R01123; MetaNetX MNXR100796

7. 1-hydroxy-2-methyl-2-(E)-butenyl 4-diphosphate reductase (dmpp), EC 1.17.7.4
   H2O + NAD + DMAPP => H+ + NADH + 1-Hydroxy-2-methyl-2-butenyl 4-diphosphate  (cytosol)
   Genes: GL538208_1_808

8. dimethyallyl diphosphate:NADP+ oxidoreductase, EC 1.17.7.4
   H+ + NADPH + 1-Hydroxy-2-methyl-2-butenyl 4-diphosphate => H2O + NADP + DMAPP  (cytosol)
   Genes: GL538208_1_808

9. isopentenyl-diphosphate:NAD+ oxidoreductase, EC 1.17.7.4
   H+ + NADH + 1-Hydroxy-2-methyl-2-butenyl 4-diphosphate => H2O + NAD + Isopentenyldiphosphate  (cytosol)
   Genes: GL538208_1_808

10. (E)-4-hydroxy-3-methylbut-2-enyl-diphosphate synthase, EC 1.17.7.3
   2 H+ + 2-C-methyl-D-erythritol2-4-cyclodiphosphate + 2 Reducedferredoxin => H2O + 1-Hydroxy-2-methyl-2-butenyl 4-diphosphate + 2 Oxidizedferredoxin  (cytosol)
   Genes: GL538208_1_540

11. 1-Deoxy-D-xylulose-5-phosphate pyruvate-lyase (carboxylating), EC 2.2.1.7
   H+ + Pyruvate + Glyceraldehyde3-phosphate => CO2 + 1-deoxy-D-xylulose5-phosphate  (cytosol)
   Genes: GL538187_1_24
   KEGG R05636; MetaNetX MNXR97831

12. 1-Deoxy-D-xylulose-5-phosphate isomeroreductase, EC 1.1.1.267
   NADP + 2-C-methyl-D-erythritol4-phosphate <=> H+ + NADPH + 1-deoxy-D-xylulose5-phosphate  (cytosol)
   KEGG R05688; MetaNetX MNXR97830

13. dTDP-4-amino-4,6-dideoxy-D-glucose acetyltransferase, EC 2.3.1.39
   Acetyl-CoA + dTDP-4-amino-4,6-dideoxy-D-galactose => H+ + CoA + dTDP-4-acetamido-4,6-dideoxy-D-galactose  (cytosol)
   Genes: GL538181_1_31 or GL538208_1_194
   KEGG R10142; MetaNetX MNXR104757

14. Isopentenyl phosphate isomerase, EC 5.3.3.2
   Isopentenyl phosphate <=> DMAP  (cytosol)

Genes: GL538208_1_194, GL538208_1_157, GL538187_1_24, GL538208_1_808, GL538208_1_540, GL538181_1_31

Subsystem: methylerythritol phosphate pathway I